1382923.3 (emmamglass/PATHGENN): Valine, leucine and isoleucine degradation
Organism: Helicobacter pylori oki154
7 reactions and 2 genes.
The model file names no subsystems; reactions are grouped by the subsystem or pathway that their identifiers have in BiGG, VMH, KEGG or MetaCyc, so a group may be only a fragment of its pathway.
Identifiers like hpye:HPOKI154_07345 are KEGG genes, often of other species, which seem to stand in for this genome's matching genes.

- L-Valine + 2-Oxoglutarate <=> L-Glutamate + 3-Methyl-2-oxobutanoate in the cytosol. Valine Transaminase (EC 2.6.1.42, 2.6.1.6), encoded by hpye:HPOKI154_07345.
- L-Isoleucine + 2-Oxoglutarate <=> L-Glutamate + 3MOP in the cytosol. Isoleucine Transaminase (EC 2.6.1.42), encoded by hpye:HPOKI154_07345.
- L-Leucine + 2-Oxoglutarate <=> L-Glutamate + 4MOP in the cytosol. BRANCHED-CHAINAMINOTRANSFERLEU-RXN (EC 2.6.1.42, 2.6.1.6, 2.6.1.67), encoded by hpye:HPOKI154_07345.
- TPP + 4MOP + H+ <=> 3-Methyl-1-hydroxybutyl-TPP + CO2 in the cytosol. 3-methyl-2-oxobutanoate dehydrogenase, 4-Methyl-2-oxopentanoate transforming (EC 1.2.4.4), encoded by vbs:EGM51_15505.
- 3MOP + TPP + H+ <=> 2-Methyl-1-hydroxybutyl-TPP + CO2 in the cytosol. 3-methyl-2-oxobutanoate dehydrogenase, 3-Methyl-2-oxopentanoate transforming (EC 1.2.4.4), encoded by vbs:EGM51_15505.
- TPP + H+ + 3-Methyl-2-oxobutanoate <=> CO2 + 2-Methyl-1-hydroxypropyl-TPP in the cytosol. 3-methyl-2-oxobutanoate dehydrogenase (EC 1.2.4.4), encoded by vbs:EGM51_15505.
- 2-Methyl-1-hydroxypropyl-TPP + Lipoamide <=> TPP + S-(2-Methylpropionyl)-dihydrolipoamide in the cytosol. 3-methyl-2-oxobutanoate dehydrogenase, 2-Methyl-1-hydroxypropyl-ThPP transforming (EC 1.2.4.4), encoded by vbs:EGM51_15505.

Genes: vbs:EGM51_15505, hpye:HPOKI154_07345